Path2Models BMID000000140321: Pantothenate and CoA biosynthesis
Organism: Marinithermus hydrothermalis (strain DSM 14884 / JCM 11576 / T1)
20 reactions and 29 genes.
The model assigns no subsystems; reactions are grouped by the KEGG pathway of their KEGG reaction, so a group may be only a fragment of its pathway. Arrows are two-way because the pipeline did not curate directions.

1. pyruvate:pyruvate acetaldehydetransferase (decarboxylating), EC 2.2.1.6, 4.1.3.18
   H(+) + 2 pyruvate ⇌ CO(2) + 2-acetyllactate  (intracellular)
   Genes: Marky_0956 or Marky_0957 or MetaCyc_GHEE_985_MONOMER or MetaCyc_GHEE_976_MONOMER or MetaCyc_GHEE_984_MONOMER
   KEGG R00006, R00226

2. 2,3-Dihydroxy-3-methylbutanoate:NADP+ oxidoreductase (isomerizing), EC 1.1.1.86
   H(+) + 2-acetyllactate + NADPH ⇌ NADP(+) + 2,3-dihydroxy-3-methylbutanoate  (intracellular)
   Genes: Marky_0958 or MetaCyc_GHEE_986_MONOMER
   KEGG R03051, R04439

3. 2,3-Dihydroxy-3-methylbutanoate hydro-lyase, EC 4.2.1.9
   2,3-dihydroxy-3-methylbutanoate ⇌ H2O + 3-methyl-2-oxobutanoate  (intracellular)
   Genes: Marky_0950 or MetaCyc_GHEE_978_MONOMER
   KEGG R01209, R04441

4. L-Valine:2-oxoglutarate aminotransferase, EC 2.6.1.42, 2.6.1.6
   3-methyl-2-oxobutanoate + L-glutamate ⇌ L-valine zwitterion + 2-oxoglutarate  (intracellular)
   Genes: Marky_2055 or MetaCyc_GHEE_2113_MONOMER
   KEGG R01214

5. 5,10-Methylenetetrahydrofolate:3-methyl-2-oxobutanoate hydroxymethyltransferase, EC 2.1.2.11
   (6R)-5,10-methylenetetrahydrofolate + H2O + 3-methyl-2-oxobutanoate ⇌ (6S)-5,6,7,8-tetrahydrofolate + 2-dehydropantoate  (intracellular)
   Genes: Marky_0497 or MetaCyc_GHEE_520_MONOMER
   KEGG R01226

6. (R)-Pantoate:NADP+ 2-oxidoreductase, EC 1.1.1.169
   H(+) + NADPH + 2-dehydropantoate ⇌ NADP(+) + (R)-pantoate  (intracellular)
   Genes: Marky_0498 or MetaCyc_GHEE_521_MONOMER
   KEGG R02472

7. (R)-Pantoate:beta-alanine ligase (AMP-forming), EC 6.3.2.1
   H(+) + diphosphate(3-) + AMP + (R)-pantothenate ⇌ beta-alanine zwitterion + ATP + (R)-pantoate  (intracellular)
   Genes: Marky_0235 or MetaCyc_GHEE_245_MONOMER
   KEGG R02473

8. L-aspartate 1-carboxy-lyase (beta-alanine-forming), EC 4.1.1.11, 4.1.1.15
   H(+) + L-aspartate(1-) ⇌ CO(2) + beta-alanine zwitterion  (intracellular)
   Genes: Marky_1339 or MetaCyc_GHEE_1375_MONOMER
   KEGG R00489

9. Pantothenate amidohydrolase, EC 3.5.1.22
   H2O + (R)-pantothenate ⇌ beta-alanine zwitterion + (R)-pantoate  (intracellular)
   Genes: Marky_0235
   KEGG R02474

10. N-[(R)-4'-Phosphopantothenoyl]-L-cysteine carboxy-lyase, EC 4.1.1.36
   H(+) + N-[(R)-4-phosphonatopantothenoyl]-L-cysteinate ⇌ CO(2) + D-pantetheine 4'-phosphate  (intracellular)
   Genes: Marky_1622 or MetaCyc_GHEE_1669_MONOMER
   KEGG R03269

11. ATP:pantothenate 4'-phosphotransferase, EC 2.7.1.33, 2.7.1.34
   H(+) + D-pantetheine 4'-phosphate + ADP ⇌ pantetheine + ATP  (intracellular)
   Genes: Marky_1890
   KEGG R02971

12. ATP:pantetheine-4'-phosphate adenylyltransferase, EC 2.7.7.3
   H(+) + ATP + D-pantetheine 4'-phosphate ⇌ diphosphate(3-) + 3'-dephospho-CoA(2-)  (intracellular)
   Genes: Marky_1342 or MetaCyc_GHEE_1378_MONOMER
   KEGG R03035

13. ATP:dephospho-CoA 3'-phosphotransferase, EC 2.7.1.24
   H(+) + CoA + ADP ⇌ ATP + 3'-dephospho-CoA(2-)  (intracellular)
   Genes: Marky_1186 or MetaCyc_GHEE_1217_MONOMER
   KEGG R00130

14. Dephospho-CoA nucleotidohydrolase, EC 3.6.1.9
   H2O + 3'-dephospho-CoA(2-) ⇌ 2 H(+) + AMP + D-pantetheine 4'-phosphate  (intracellular)
   Genes: Marky_1342
   KEGG R03036

15. [Acyl-carrier-protein] 4'-pantetheine-phosphohydrolase, EC 3.1.4.14
   H2O + holo-[acyl-carrier protein] ⇌ apo-[acyl-carrier protein] + D-pantetheine 4'-phosphate  (intracellular)
   KEGG R01623

16. CoA:apo-[acyl-carrier-protein] pantetheinephosphotransferase, EC 2.7.8.-, 2.7.8.7
   CoA + apo-[acyl-carrier protein] ⇌ adenosine 3',5'-bisphosphate + holo-[acyl-carrier protein]  (intracellular)
   Genes: Marky_1667 or MetaCyc_GHEE_1715_MONOMER
   KEGG R01625

17. (R)-4'-Phosphopantothenate:L-cysteine ligase, EC 6.3.2.5
   H(+) + diphosphate(3-) + AMP + N-[(R)-4-phosphonatopantothenoyl]-L-cysteinate ⇌ ATP + (R)-4'-phosphopantothenate + L-cysteine zwitterion  (intracellular)
   Genes: Marky_1622
   KEGG R04230

18. (R)-4'-Phosphopantothenate:L-cysteine ligase, EC 6.3.2.5
   (R)-4'-phosphopantothenate + L-cysteine zwitterion + CTP(3-) ⇌ H(+) + diphosphate(3-) + CMP + N-[(R)-4-phosphonatopantothenoyl]-L-cysteinate  (intracellular)
   Genes: Marky_1622 or MetaCyc_GHEE_1669_MONOMER
   KEGG R04231

19. ATP:pantothenate 4'-phosphotransferase, EC 2.7.1.33
   H(+) + N-[(R)-4-phosphonatopantothenoyl]-L-cysteinate + ADP ⇌ ATP + N-[(R)-pantothenoyl]-L-cysteinate  (intracellular)
   Genes: Marky_1890
   KEGG R04391

20. ATP:pantothenate 4'-phosphotransferase, EC 2.7.1.33
   H(+) + (R)-4'-phosphopantothenate + ADP ⇌ ATP + (R)-pantothenate  (intracellular)
   Genes: Marky_1890 or MetaCyc_GHEE_1942_MONOMER
   KEGG R03018